Burkholderia.gladioli_23_model (LanCong07/maize): Sterol Biosynthesis
Organism: Burkholderia gladioli
4 reactions.
The model file names no subsystems; reactions are grouped by the subsystem or pathway that their identifiers have in BiGG, VMH, KEGG or MetaCyc, so a group may be only a fragment of its pathway.

reaction | equation | compartment | EC | gene rule | PMID
HMGCOAR: Hydroxymethylglutaryl CoA reductase | CoA + R Mevalonate + 2 NADP+ <-> 2 H+ + Hydroxymethylglutaryl CoA + 2 NADPH | cytosol | 1.1.1.34 | - | -
MEVK1: Mevalonate kinase  atp | ATP + R Mevalonate -> R 5 Phosphomevalonate + ADP + H+ | cytosol | 2.7.1.36 | - | -
PMEVK: Phosphomevalonate kinase | R 5 Phosphomevalonate + ATP -> R 5 Diphosphomevalonate + ADP | cytosol | 2.7.4.2 | - | -
DPMVD: Diphosphomevalonate decarboxylase | R 5 Diphosphomevalonate + ATP -> ADP + CO2 + Isopentenyl diphosphate + Phosphate | cytosol | 4.1.1.33 | - | -